phaeogem Ectocarpus sp6 SP: 1,3-propanediol biosynthesis (engineered)
Organism: Ectocarpus
6 reactions and 33 genes.

- D-glucopyranose + ATP => D-glucopyranose 6-phosphate + ADP + H+ in the cytosol. hexokinase, encoded by (Ecto_sp6_S_contig11_1385_1) or (Ecto_sp6_S_contig35_10386_1) or (Ecto_sp6_S_contig24_7495_1) or (Ecto_sp6_S_contig19_5569_1) or (Ecto_sp6_S_contig12_1965_1).
- α-D-glucose 6-phosphate <=> β-D-fructofuranose 6-phosphate in the cytosol. beta-D-Glucose 6-phosphate ketol-isomerase, encoded by (Ecto_sp6_S_contig291_8710_1 and Ecto_sp6_S_contig291_8709_1 and Ecto_sp6_S_contig145_3831_1) or (Ecto_sp6_S_contig171_5008_1) or (Ecto_sp6_S_contig8_16970_1 and Ecto_sp6_S_contig276_8315_1) or (Ecto_sp6_S_contig291_8710_1 and Ecto_sp6_S_contig145_3831_1) or (Ecto_sp6_S_contig291_8709_1) or (Ecto_sp6_S_contig145_3831_1) or (Ecto_sp6_S_contig133_3176_1).
- ATP + β-D-fructofuranose 6-phosphate => H+ + ADP + β-D-fructofuranose 1,6-bisphosphate in the cytosol. 6-phosphofructokinase, encoded by (Ecto_sp6_S_contig143_3747_1) or (Ecto_sp6_S_contig73_16474_1) or (Ecto_sp6_S_contig100_752_1) or (Ecto_sp6_S_contig31_9441_1) or (Ecto_sp6_S_contig17_4889_1).
- β-D-fructofuranose 1,6-bisphosphate <=> glycerone phosphate + D-glyceraldehyde 3-phosphate in the cytosol. 1,6-Diphosphofructose aldolase, encoded by (Ecto_sp6_S_contig104_961_1) or (Ecto_sp6_S_contig115_1728_1) or (Ecto_sp6_S_contig10_429_1) or (Ecto_sp6_S_contig41_11887_1) or (Ecto_sp6_S_contig64_15276_1) or (Ecto_sp6_S_contig39_11072_1) or (Ecto_sp6_S_contig9_18157_1) or (Ecto_sp6_S_contig23_7218_1) or (Ecto_sp6_S_contig27_8200_1).
- glycerone phosphate + NADH + H+ => NAD+ + sn-glycerol 3-phosphate in the cytosol. sn-Glycerol-3-phosphate:NAD+ 2-oxidoreductase, encoded by (Ecto_sp6_S_contig11_1193_1) or (Ecto_sp6_S_contig6_14828_1) or (Ecto_sp6_S_contig62_15052_1) or (Ecto_sp6_S_contig8_17155_1) or (Ecto_sp6_S_contig97_18688_1) or (Ecto_sp6_S_contig8_17161_1) or (Ecto_sp6_S_contig62_15052_1 and Ecto_sp6_S_contig11_1193_1).
- sn-glycerol 3-phosphate + H2O => glycerol + phosphate in the cytosol. Glycerol-3-phosphate phosphohydrolase, encoded by Ecto_sp6_S_contig18_5273_1.